Fatty acid synthesis in Klebsiella pneumoniae UHKPC09 (part 1 of 2)
Subsystem of AGORA2 Klebsiella pneumoniae UHKPC09, a genome-scale metabolic model of Klebsiella pneumoniae UHKPC09, version 2.01. It holds 137 reactions and 22 genes.
Reactions are grouped by the subsystem they have in other AGORA2 strains.

1. acyl-CoA dehydrogenase (hexanoyl-CoA) (ACOAD2f), EC 1.3.99.3
   Flavin adenine dinucleotide oxidized + Hexanoyl-CoA (n-C6:0CoA) ⇌ Flavin adenine dinucleotide reduced + trans-Hex-2-enoyl-CoA  (cytoplasm)
   Genes: HK31_RS25390 or HK31_RS25380 or WP_004151338.1

2. acyl-CoA dehydrogenase (octanoyl-CoA) (ACOAD3f), EC 1.3.3.6, 1.3.8.7, 1.3.8.8
   Flavin adenine dinucleotide oxidized + Octanoyl-CoA (n-C8:0CoA) ⇌ Flavin adenine dinucleotide reduced + trans-Oct-2-enoyl-CoA  (cytoplasm)
   Genes: HK31_RS25390 or HK31_RS25380 or WP_004151338.1

3. 3-hydroxyacyl-CoA dehydratase (3-hydroxyoctanoyl-CoA) (ECOAH3), EC 4.2.1.17
   (S)-3-Hydroxyoctanoyl-CoA ⇌ Water + trans-Oct-2-enoyl-CoA  (cytoplasm)
   Genes: HK31_RS04540 or HK31_RS12640
   MetaNetX MNXR1867

4. acyl-CoA dehydrogenase (decanoyl-CoA) (ACOAD4f), EC 1.3.99.3
   Decanoyl-CoA (n-C10:0CoA) + Flavin adenine dinucleotide oxidized ⇌ trans-Dec-2-enoyl-CoA + Flavin adenine dinucleotide reduced  (cytoplasm)
   Genes: HK31_RS25380 or HK31_RS25390 or WP_004151338.1

5. 3-hydroxyacyl-CoA dehydratase (3-hydroxydecanoyl-CoA) (ECOAH4), EC 4.2.1.17
   (S)-3-Hydroxydecanoyl-CoA ⇌ trans-Dec-2-enoyl-CoA + Water  (cytoplasm)
   Genes: HK31_RS12640 or HK31_RS04540
   MetaNetX MNXR1868

6. acyl-CoA dehydrogenase (dodecanoyl-CoA) (ACOAD5f), EC 1.3.3.6, 1.3.8.7, 1.3.8.8
   Dodecanoyl-CoA (n-C12:0CoA) + Flavin adenine dinucleotide oxidized ⇌ trans-Dodec-2-enoyl-CoA + Flavin adenine dinucleotide reduced  (cytoplasm)
   Genes: HK31_RS25390 or HK31_RS25380 or WP_004151338.1

7. 3-hydroxyacyl-CoA dehydratase (3-hydroxydodecanoyl-CoA) (ECOAH5), EC 4.2.1.17
   (S)-3-Hydroxydodecanoyl-CoA ⇌ trans-Dodec-2-enoyl-CoA + Water  (cytoplasm)
   Genes: HK31_RS04540 or HK31_RS12640
   MetaNetX MNXR1869

8. 10-methyl-trans-undec-2-enoyl-ACPNAD+ oxidoreductase (A-specific) (EAR10M11x), EC 1.3.1.9
   10-methyl-trans-undec-2-enoyl-ACP + proton + Nicotinamide adenine dinucleotide - reduced → 10-methyl-undecanoyl-ACP + Nicotinamide adenine dinucleotide  (cytoplasm)
   Genes: HK31_RS11120
   MetaNetX MNXR27722

9. 10-methyl-undecanoyl-ACPmalonyl-[acyl-carrier-protein] C-acyltransferase (decarboxylating) (3OAS10M11), EC 2.3.1.41
   10-methyl-undecanoyl-ACP + proton + Malonyl-[acyl-carrier protein] → 12-methyl-3-oxo-tridecanoyl-ACP + acyl carrier protein + Carbon dioxide  (cytoplasm)
   Genes: (HK31_RS21790 or HK31_RS01105) and HK31_RS01085
   MetaNetX MNXR47572

10. 12-methyl-3-oxo-tridecanoyl-ACPNADP+ oxidoreductase (3OAR12M13), EC 1.1.1.100
   12-methyl-3-oxo-tridecanoyl-ACP + proton + Nicotinamide adenine dinucleotide phosphate - reduced ⇌ 12-methyl-3-hydroxy-tridecanoyl-ACP + Nicotinamide adenine dinucleotide phosphate  (cytoplasm)
   Genes: HK31_RS05775 or HK31_RS13515 or HK31_RS19215 or HK31_RS01095 or HK31_RS08270
   MetaNetX MNXR27700

11. Fatty-acyl-ACP synthase (n-C14:0ACP), reversed (FAS140ACPrev)
   acyl carrier protein + Carbon dioxide + Water + Myristoyl-ACP (n-C14:0ACP) + 2 Nicotinamide adenine dinucleotide phosphate → Dodecanoyl-ACP (n-C12:0ACP) + 3 proton + Malonyl-[acyl-carrier protein] + 2 Nicotinamide adenine dinucleotide phosphate - reduced  (cytoplasm)
   MetaNetX MNXR55397

12. 3-oxoacyl-[acyl-carrier-protein] synthase (n-C14:0) (3OAS140), EC 2.3.1.41
   Dodecanoyl-ACP (n-C12:0ACP) + proton + Malonyl-[acyl-carrier protein] → 3-Oxotetradecanoyl-[acyl-carrier protein] + acyl carrier protein + Carbon dioxide  (cytoplasm)
   Genes: ((HK31_RS01105 or HK31_RS21790) and HK31_RS01085) or HK31_RS04495
   MetaNetX MNXR81382

13. 3-oxoacyl-[acyl-carrier-protein] reductase (n-C14:0) (3OAR140), EC 1.1.1.100
   3-Oxotetradecanoyl-[acyl-carrier protein] + proton + Nicotinamide adenine dinucleotide phosphate - reduced ⇌ (R)-3-Hydroxytetradecanoyl-[acyl-carrier protein] + Nicotinamide adenine dinucleotide phosphate  (cytoplasm)
   Genes: HK31_RS08270 or HK31_RS01095 or HK31_RS05775 or HK31_RS19215 or HK31_RS13515
   MetaNetX MNXR68185

14. 3-hydroxyacyl-[acyl-carrier-protein] dehydratase (n-C14:0) (3HAD140), EC 4.2.1.59
   (R)-3-Hydroxytetradecanoyl-[acyl-carrier protein] → Water + trans-Tetradec-2-enoyl-[acyl-carrier protein]  (cytoplasm)
   MetaNetX MNXR68170

15. enoyl-[acyl-carrier-protein] reductase (NADH) (n-C14:0) (EAR140x), EC 1.3.1.9
   proton + Nicotinamide adenine dinucleotide - reduced + trans-Tetradec-2-enoyl-[acyl-carrier protein] → Myristoyl-ACP (n-C14:0ACP) + Nicotinamide adenine dinucleotide  (cytoplasm)
   Genes: HK31_RS11120
   MetaNetX MNXR68773

16. 3-oxoacyl-[acyl-carrier-protein] synthase (n-C16:0) (3OAS160), EC 2.3.1.41
   proton + Malonyl-[acyl-carrier protein] + Myristoyl-ACP (n-C14:0ACP) → 3-Oxohexadecanoyl-[acyl-carrier protein] + acyl carrier protein + Carbon dioxide  (cytoplasm)
   Genes: ((HK31_RS21790 or HK31_RS01105) and HK31_RS01085) or HK31_RS04495
   MetaNetX MNXR81383

17. 3-oxoacyl-[acyl-carrier-protein] reductase (n-C16:0) (3OAR160), EC 1.1.1.100
   3-Oxohexadecanoyl-[acyl-carrier protein] + proton + Nicotinamide adenine dinucleotide phosphate - reduced ⇌ R-3-hydroxypalmitoyl-[acyl-carrier protein] + Nicotinamide adenine dinucleotide phosphate  (cytoplasm)
   Genes: HK31_RS08270 or HK31_RS01095 or HK31_RS13515 or HK31_RS05775 or HK31_RS19215
   MetaNetX MNXR68186

18. 3-oxoacyl-[acyl-carrier-protein] synthase (n-C10:0) (3OAS100), EC 2.3.1.41
   proton + Malonyl-[acyl-carrier protein] + Octanoyl-ACP (n-C8:0ACP) → 3-Oxodecanoyl-[acyl-carrier protein] + acyl carrier protein + Carbon dioxide  (cytoplasm)
   Genes: ((HK31_RS21790 or HK31_RS01105) and HK31_RS01085) or HK31_RS04495
   MetaNetX MNXR81380

19. 3-oxoacyl-[acyl-carrier-protein] reductase (n-C10:0) (3OAR100), EC 1.1.1.100
   3-Oxodecanoyl-[acyl-carrier protein] + proton + Nicotinamide adenine dinucleotide phosphate - reduced ⇌ (R)-3-Hydroxydecanoyl-[acyl-carrier protein] + Nicotinamide adenine dinucleotide phosphate  (cytoplasm)
   Genes: HK31_RS08270 or HK31_RS01095 or HK31_RS19215 or HK31_RS05775 or HK31_RS13515
   MetaNetX MNXR68183

20. 3-hydroxyacyl-[acyl-carrier-protein] dehydratase (n-C10:0) (3HAD100), EC 4.2.1.59
   (R)-3-Hydroxydecanoyl-[acyl-carrier protein] → Water + trans-Dec-2-enoyl-[acyl-carrier protein]  (cytoplasm)
   MetaNetX MNXR68167

21. enoyl-[acyl-carrier-protein] reductase (NADH) (n-C10:0) (EAR100x), EC 1.3.1.9
   proton + Nicotinamide adenine dinucleotide - reduced + trans-Dec-2-enoyl-[acyl-carrier protein] → Decanoyl-ACP (n-C10:0ACP) + Nicotinamide adenine dinucleotide  (cytoplasm)
   Genes: HK31_RS11120
   MetaNetX MNXR68768

22. 3-oxoacyl-[acyl-carrier-protein] synthase (n-C12:0) (3OAS120), EC 2.3.1.41
   Decanoyl-ACP (n-C10:0ACP) + proton + Malonyl-[acyl-carrier protein] → 3-Oxododecanoyl-[acyl-carrier protein] + acyl carrier protein + Carbon dioxide  (cytoplasm)
   Genes: (HK31_RS01085 and (HK31_RS01105 or HK31_RS21790)) or HK31_RS04495
   MetaNetX MNXR81381

23. 3-oxoacyl-[acyl-carrier-protein] reductase (n-C12:0) (3OAR120), EC 1.1.1.100
   3-Oxododecanoyl-[acyl-carrier protein] + proton + Nicotinamide adenine dinucleotide phosphate - reduced ⇌ (R)-3-Hydroxydodecanoyl-[acyl-carrier protein] + Nicotinamide adenine dinucleotide phosphate  (cytoplasm)
   Genes: HK31_RS08270 or HK31_RS01095 or HK31_RS05775 or HK31_RS19215 or HK31_RS13515
   MetaNetX MNXR68184

24. 3-hydroxyacyl-[acyl-carrier-protein] dehydratase (n-C12:0) (3HAD120), EC 4.2.1.59
   (R)-3-Hydroxydodecanoyl-[acyl-carrier protein] → Water + trans-Dodec-2-enoyl-[acyl-carrier protein]  (cytoplasm)
   MetaNetX MNXR68168

25. enoyl-[acyl-carrier-protein] reductase (NADH) (n-C12:0) (EAR120x), EC 1.3.1.9
   proton + Nicotinamide adenine dinucleotide - reduced + trans-Dodec-2-enoyl-[acyl-carrier protein] → Dodecanoyl-ACP (n-C12:0ACP) + Nicotinamide adenine dinucleotide  (cytoplasm)
   Genes: HK31_RS11120
   MetaNetX MNXR68770

26. 10-methyl-dodecanoyl-ACPmalonyl-[acyl-carrier-protein] C-acyltransferase (decarboxylating) (3OAS10M12), EC 2.3.1.41
   10-methyl-dodecanoyl-ACP + proton + Malonyl-[acyl-carrier protein] → 12-methyl-3-oxo-tetra-decanoyl-ACP + acyl carrier protein + Carbon dioxide  (cytoplasm)
   Genes: (HK31_RS21790 or HK31_RS01105) and HK31_RS01085
   MetaNetX MNXR47558

27. 12-methyl-3-oxo-tetra-decanoyl-ACPNADP+ oxidoreductase (3OAR12M14), EC 1.1.1.100
   12-methyl-3-oxo-tetra-decanoyl-ACP + proton + Nicotinamide adenine dinucleotide phosphate - reduced ⇌ 12-methyl-3-hydroxy-tetra-decanoyl-ACP + Nicotinamide adenine dinucleotide phosphate  (cytoplasm)
   Genes: HK31_RS01095 or HK31_RS08270 or HK31_RS05775 or HK31_RS19215 or HK31_RS13515
   MetaNetX MNXR27650

28. 12-methyl-3-hydroxy-tetra-decanoyl-ACP hydro-lyase (3HAD12M14), EC 4.2.1.59
   12-methyl-3-hydroxy-tetra-decanoyl-ACP → 12-methyl-trans-tetra-dec-2-enoyl-ACP + Water  (cytoplasm)
   MetaNetX MNXR27651

29. 12-methyl-trans-tetra-dec-2-enoyl-ACPNAD+ oxidoreductase (A-specific) (EAR12M14x), EC 1.3.1.9
   12-methyl-trans-tetra-dec-2-enoyl-ACP + proton + Nicotinamide adenine dinucleotide - reduced → 12-methyl-tetra-decanoyl-ACP + Nicotinamide adenine dinucleotide  (cytoplasm)
   Genes: HK31_RS11120
   MetaNetX MNXR27711

30. 12-methyl-tetra-decanoyl-ACPmalonyl-[acyl-carrier-protein] C-acyltransferase (decarboxylating) (3OAS12M14), EC 2.3.1.41
   12-methyl-tetra-decanoyl-ACP + proton + Malonyl-[acyl-carrier protein] → 14-methyl-3-oxo-hexa-decanoyl-ACP + acyl carrier protein + Carbon dioxide  (cytoplasm)
   Genes: HK31_RS01085 and (HK31_RS21790 or HK31_RS01105)
   MetaNetX MNXR47559

31. 14-methyl-3-oxo-hexa-decanoyl-ACPNADP+ oxidoreductase (3OAR14M16), EC 1.1.1.100
   14-methyl-3-oxo-hexa-decanoyl-ACP + proton + Nicotinamide adenine dinucleotide phosphate - reduced ⇌ 14-methyl-3-hydroxy-hexa-decanoyl-ACP + Nicotinamide adenine dinucleotide phosphate  (cytoplasm)
   Genes: HK31_RS08270 or HK31_RS01095 or HK31_RS19215 or HK31_RS05775 or HK31_RS13515
   MetaNetX MNXR27654

32. 14-methyl-3-hydroxy-hexa-decanoyl-ACP hydro-lyase (3HAD14M16), EC 4.2.1.59
   14-methyl-3-hydroxy-hexa-decanoyl-ACP → 14-methyl-trans-hexa-dec-2-enoyl-ACP + Water  (cytoplasm)
   MetaNetX MNXR27655

33. 14-methyl-trans-hexa-dec-2-enoyl-ACPNAD+ oxidoreductase (A-specific) (EAR14M16x), EC 1.3.1.9
   14-methyl-trans-hexa-dec-2-enoyl-ACP + proton + Nicotinamide adenine dinucleotide - reduced → 14-methyl-hexa-decanoyl-ACP + Nicotinamide adenine dinucleotide  (cytoplasm)
   Genes: HK31_RS11120
   MetaNetX MNXR27712

34. 11-methyl-dodecanoyl-ACPmalonyl-[acyl-carrier-protein] C-acyltransferase (decarboxylating) (3OAS11M12), EC 2.3.1.41
   11-methyl-dodecanoyl-ACP + proton + Malonyl-[acyl-carrier protein] → 13-methyl-3-oxo-tetra-decanoyl-ACP + acyl carrier protein + Carbon dioxide  (cytoplasm)
   Genes: HK31_RS01085 and (HK31_RS21790 or HK31_RS01105)
   MetaNetX MNXR47565

35. 13-methyl-3-oxo-tetra-decanoyl-ACPNADP+ oxidoreductase (3OAR13M14), EC 1.1.1.100
   13-methyl-3-oxo-tetra-decanoyl-ACP + proton + Nicotinamide adenine dinucleotide phosphate - reduced ⇌ 13-methyl-3-hydroxy-tetra-decanoyl-ACP + Nicotinamide adenine dinucleotide phosphate  (cytoplasm)
   Genes: HK31_RS01095 or HK31_RS08270 or HK31_RS05775 or HK31_RS19215 or HK31_RS13515
   MetaNetX MNXR27675

36. 13-methyl-3-hydroxy-tetra-decanoyl-ACP hydro-lyase (3HAD13M14), EC 4.2.1.59
   13-methyl-3-hydroxy-tetra-decanoyl-ACP → 13-methyl-trans-tetra-dec-2-enoyl-ACP + Water  (cytoplasm)
   MetaNetX MNXR27676

37. 13-methyl-trans-tetra-dec-2-enoyl-ACPNAD+ oxidoreductase (A-specific) (EAR13M14x), EC 1.3.1.9
   13-methyl-trans-tetra-dec-2-enoyl-ACP + proton + Nicotinamide adenine dinucleotide - reduced → 13-methyl-tetra-decanoyl-ACP + Nicotinamide adenine dinucleotide  (cytoplasm)
   Genes: HK31_RS11120
   MetaNetX MNXR27717

38. 13-methyl-tetra-decanoyl-ACPmalonyl-[acyl-carrier-protein] C-acyltransferase (decarboxylating) (3OAS13M14), EC 2.3.1.41
   13-methyl-tetra-decanoyl-ACP + proton + Malonyl-[acyl-carrier protein] → 15-methyl-3-oxo-hexa-decanoyl-ACP + acyl carrier protein + Carbon dioxide  (cytoplasm)
   Genes: (HK31_RS21790 or HK31_RS01105) and HK31_RS01085
   MetaNetX MNXR47566

39. 15-methyl-3-oxo-hexa-decanoyl-ACPNADP+ oxidoreductase (3OAR15M16), EC 1.1.1.100
   15-methyl-3-oxo-hexa-decanoyl-ACP + proton + Nicotinamide adenine dinucleotide phosphate - reduced ⇌ 15-methyl-3-hydroxy-hexa-decanoyl-ACP + Nicotinamide adenine dinucleotide phosphate  (cytoplasm)
   Genes: HK31_RS19215 or HK31_RS05775 or HK31_RS13515 or HK31_RS08270 or HK31_RS01095
   MetaNetX MNXR27679

40. 15-methyl-3-hydroxy-hexa-decanoyl-ACP hydro-lyase (3HAD15M16), EC 4.2.1.59
   15-methyl-3-hydroxy-hexa-decanoyl-ACP → 15-methyl-trans-hexa-dec-2-enoyl-ACP + Water  (cytoplasm)
   MetaNetX MNXR27680

41. 15-methyl-trans-hexa-dec-2-enoyl-ACPNAD+ oxidoreductase (A-specific) (EAR15M16x), EC 1.3.1.9
   15-methyl-trans-hexa-dec-2-enoyl-ACP + proton + Nicotinamide adenine dinucleotide - reduced → 15-methyl-hexa-decanoyl-ACP + Nicotinamide adenine dinucleotide  (cytoplasm)
   Genes: HK31_RS11120
   MetaNetX MNXR27718

42. 12-methyl-tridecanoyl-ACPmalonyl-[acyl-carrier-protein] C-acyltransferase (decarboxylating) (3OAS12M13), EC 2.3.1.41
   12-methyl-tridecanoyl-ACP + proton + Malonyl-[acyl-carrier protein] → 14-methyl-3-oxo-pentadecanoyl-ACP + acyl carrier protein + Carbon dioxide  (cytoplasm)
   Genes: HK31_RS01085 and (HK31_RS21790 or HK31_RS01105)
   MetaNetX MNXR47573

43. 14-methyl-3-oxo-pentadecanoyl-ACPNADP+ oxidoreductase (3OAR14M15), EC 1.1.1.100
   14-methyl-3-oxo-pentadecanoyl-ACP + proton + Nicotinamide adenine dinucleotide phosphate - reduced ⇌ 14-methyl-3-hydroxy-pentadecanoyl-ACP + Nicotinamide adenine dinucleotide phosphate  (cytoplasm)
   Genes: HK31_RS08270 or HK31_RS01095 or HK31_RS13515 or HK31_RS05775 or HK31_RS19215
   MetaNetX MNXR27704

44. 3-oxoacyl-[acyl-carrier-protein] synthase (n-C18:0) (3OAS180), EC 2.3.1.41
   proton + Malonyl-[acyl-carrier protein] + Palmitoyl-ACP (n-C16:0ACP) → 3-Oxooctadecanoyl-[acyl-carrier protein] + acyl carrier protein + Carbon dioxide  (cytoplasm)
   Genes: HK31_RS01085 and (HK31_RS01105 or HK31_RS21790)
   MetaNetX MNXR79893

45. 3-oxoacyl-[acyl-carrier-protein] reductase (n-C18:0) (3OAR180), EC 1.1.1.100
   3-Oxooctadecanoyl-[acyl-carrier protein] + proton + Nicotinamide adenine dinucleotide phosphate - reduced ⇌ (R)-3-Hydroxyoctadecanoyl-[acyl-carrier protein] + Nicotinamide adenine dinucleotide phosphate  (cytoplasm)
   Genes: HK31_RS19215 or HK31_RS05775 or HK31_RS13515 or HK31_RS08270 or HK31_RS01095
   MetaNetX MNXR27735

46. 3-hydroxyacyl-[acyl-carrier-protein] dehydratase (n-C18:0) (3HAD180), EC 4.2.1.59
   (R)-3-Hydroxyoctadecanoyl-[acyl-carrier protein] → Water + trans-octadec-2-enoyl-[acyl-carrier protein]  (cytoplasm)
   MetaNetX MNXR27736

47. enoyl-[acyl-carrier-protein] reductase (NADH) (n-C18:0) (EAR180x), EC 1.3.1.9
   proton + Nicotinamide adenine dinucleotide - reduced + trans-octadec-2-enoyl-[acyl-carrier protein] → Nicotinamide adenine dinucleotide + Octadecanoyl-ACP (n-C18:0ACP)  (cytoplasm)
   Genes: HK31_RS11120
   MetaNetX MNXR27738

48. 2-methylpropionyl-ACPmalonyl-[acyl-carrier-protein] C-acyltransferase (decarboxylating) (3OAS2M3), EC 2.3.1.41
   2-methylpropionyl-ACP,isobutyryl-ACP + proton + Malonyl-[acyl-carrier protein] → 4-methyl-3-oxo-pentanoyl-ACP + acyl carrier protein + Carbon dioxide  (cytoplasm)
   Genes: (HK31_RS21790 or HK31_RS01105) and HK31_RS01085
   MetaNetX MNXR47568

49. 4-methyl-3-oxo-pentanoyl-ACPNADP+ oxidoreductase (3OAR4M5), EC 1.1.1.100
   4-methyl-3-oxo-pentanoyl-ACP + proton + Nicotinamide adenine dinucleotide phosphate - reduced ⇌ 4-methyl-3-hydroxy-pentanoyl-ACP + Nicotinamide adenine dinucleotide phosphate  (cytoplasm)
   Genes: HK31_RS08270 or HK31_RS01095 or HK31_RS13515 or HK31_RS05775 or HK31_RS19215
   MetaNetX MNXR27684

50. 3-methylbutanoyl-ACPmalonyl-[acyl-carrier-protein] C-acyltransferase (decarboxylating) (3OAS3M4), EC 2.3.1.41
   3-methylbutanoyl-ACP,isovaleryl-ACP + proton + Malonyl-[acyl-carrier protein] → 5-methyl-3-oxo-hexanoyl-ACP + acyl carrier protein + Carbon dioxide  (cytoplasm)
   Genes: HK31_RS01085 and (HK31_RS21790 or HK31_RS01105)
   MetaNetX MNXR47561

51. 5-methyl-3-oxo-hexanoyl-ACPNADP+ oxidoreductase (3OAR5M6), EC 1.1.1.100
   5-methyl-3-oxo-hexanoyl-ACP + proton + Nicotinamide adenine dinucleotide phosphate - reduced ⇌ 5-methyl-3-hydroxy-hexanoyl-ACP + Nicotinamide adenine dinucleotide phosphate  (cytoplasm)
   Genes: HK31_RS01095 or HK31_RS08270 or HK31_RS13515 or HK31_RS05775 or HK31_RS19215
   MetaNetX MNXR27659

52. 5-methyl-3-hydroxy-hexanoyl-ACP hydro-lyase (3HAD5M6), EC 4.2.1.59
   5-methyl-3-hydroxy-hexanoyl-ACP → 5-methyl-trans-hex-2-enoyl-ACP + Water  (cytoplasm)
   MetaNetX MNXR27660

53. 5-methyl-trans-hex-2-enoyl-ACPNAD+ oxidoreductase (A-specific) (EAR5M6x), EC 1.3.1.9
   5-methyl-trans-hex-2-enoyl-ACP + proton + Nicotinamide adenine dinucleotide - reduced → 5-methyl-hexanoyl-ACP + Nicotinamide adenine dinucleotide  (cytoplasm)
   Genes: HK31_RS11120
   MetaNetX MNXR27713

54. 5-methyl-hexanoyl-ACPmalonyl-[acyl-carrier-protein] C-acyltransferase (decarboxylating) (3OAS5M6), EC 2.3.1.41
   5-methyl-hexanoyl-ACP + proton + Malonyl-[acyl-carrier protein] → 7-methyl-3-oxo-octanoyl-ACP + acyl carrier protein + Carbon dioxide  (cytoplasm)
   Genes: (HK31_RS01105 or HK31_RS21790) and HK31_RS01085
   MetaNetX MNXR47562

55. 7-methyl-3-oxo-octanoyl-ACPNADP+ oxidoreductase (3OAR7M8), EC 1.1.1.100
   7-methyl-3-oxo-octanoyl-ACP + proton + Nicotinamide adenine dinucleotide phosphate - reduced ⇌ 7-methyl-3-hydroxy-octanoyl-ACP + Nicotinamide adenine dinucleotide phosphate  (cytoplasm)
   Genes: HK31_RS08270 or HK31_RS01095 or HK31_RS19215 or HK31_RS05775 or HK31_RS13515
   MetaNetX MNXR27663

56. 7-methyl-3-hydroxy-octanoyl-ACP hydro-lyase (3HAD7M8), EC 4.2.1.59
   7-methyl-3-hydroxy-octanoyl-ACP → 7-methyl-trans-oct-2-enoyl-ACP + Water  (cytoplasm)
   MetaNetX MNXR27664

57. 7-methyl-trans-oct-2-enoyl-ACPNAD+ oxidoreductase (A-specific) (EAR7M8x), EC 1.3.1.9
   7-methyl-trans-oct-2-enoyl-ACP + proton + Nicotinamide adenine dinucleotide - reduced → 7-methyl-octanoyl-ACP + Nicotinamide adenine dinucleotide  (cytoplasm)
   Genes: HK31_RS11120
   MetaNetX MNXR27714

58. 7-methyl-octanoyl-ACPmalonyl-[acyl-carrier-protein] C-acyltransferase (decarboxylating) (3OAS7M8), EC 2.3.1.41
   7-methyl-octanoyl-ACP + proton + Malonyl-[acyl-carrier protein] → 9-methyl-3-oxo-decanoyl-ACP + acyl carrier protein + Carbon dioxide  (cytoplasm)
   Genes: HK31_RS01085 and (HK31_RS01105 or HK31_RS21790)
   MetaNetX MNXR47563

59. 9-methyl-3-oxo-decanoyl-ACPNADP+ oxidoreductase (3OAR9M10), EC 1.1.1.100
   9-methyl-3-oxo-decanoyl-ACP + proton + Nicotinamide adenine dinucleotide phosphate - reduced ⇌ 9-methyl-3-hydroxy-decanoyl-ACP + Nicotinamide adenine dinucleotide phosphate  (cytoplasm)
   Genes: HK31_RS01095 or HK31_RS08270 or HK31_RS05775 or HK31_RS19215 or HK31_RS13515
   MetaNetX MNXR27667

60. 9-methyl-3-hydroxy-decanoyl-ACP hydro-lyase (3HAD9M10), EC 4.2.1.59
   9-methyl-3-hydroxy-decanoyl-ACP → 9-methyl-trans-dec-2-enoyl-ACP + Water  (cytoplasm)
   MetaNetX MNXR27668

61. 9-methyl-trans-dec-2-enoyl-ACPNAD+ oxidoreductase (A-specific) (EAR9M10x), EC 1.3.1.9
   9-methyl-trans-dec-2-enoyl-ACP + proton + Nicotinamide adenine dinucleotide - reduced → 9-methyl-decanoyl-ACP + Nicotinamide adenine dinucleotide  (cytoplasm)
   Genes: HK31_RS11120
   MetaNetX MNXR27715

62. 9-methyl-decanoyl-ACPmalonyl-[acyl-carrier-protein] C-acyltransferase (decarboxylating) (3OAS9M10), EC 2.3.1.41
   9-methyl-decanoyl-ACP + proton + Malonyl-[acyl-carrier protein] → 11-methyl-3-oxo-dodecanoyl-ACP + acyl carrier protein + Carbon dioxide  (cytoplasm)
   Genes: HK31_RS01085 and (HK31_RS21790 or HK31_RS01105)
   MetaNetX MNXR47564

63. 11-methyl-3-oxo-dodecanoyl-ACPNADP+ oxidoreductase (3OAR11M12), EC 1.1.1.100
   11-methyl-3-oxo-dodecanoyl-ACP + proton + Nicotinamide adenine dinucleotide phosphate - reduced ⇌ 11-methyl-3-hydroxy-dodecanoyl-ACP + Nicotinamide adenine dinucleotide phosphate  (cytoplasm)
   Genes: HK31_RS13515 or HK31_RS05775 or HK31_RS19215 or HK31_RS08270 or HK31_RS01095
   MetaNetX MNXR27671

64. 11-methyl-3-hydroxy-dodecanoyl-ACP hydro-lyase (3HAD11M12), EC 4.2.1.59
   11-methyl-3-hydroxy-dodecanoyl-ACP → 11-methyl-trans-dodec-2-enoyl-ACP + Water  (cytoplasm)
   MetaNetX MNXR27672

65. 11-methyl-trans-dodec-2-enoyl-ACPNAD+ oxidoreductase (A-specific) (EAR11M12x), EC 1.3.1.9
   11-methyl-trans-dodec-2-enoyl-ACP + proton + Nicotinamide adenine dinucleotide - reduced → 11-methyl-dodecanoyl-ACP + Nicotinamide adenine dinucleotide  (cytoplasm)
   Genes: HK31_RS11120
   MetaNetX MNXR27716

66. 4-methyl-3-oxo-hexanoyl-ACPmalonyl-[acyl-carrier-protein] C-acyltransferase (decarboxylating) (3OAS4M3O6), EC 2.3.1.41
   2-methylbutanoyl-ACP,2-methylbutyryl-ACP + proton + Malonyl-[acyl-carrier protein] → 4-methyl-3-oxo-hexanoyl-ACP + acyl carrier protein + Carbon dioxide  (cytoplasm)
   Genes: HK31_RS01085 and (HK31_RS01105 or HK31_RS21790)
   MetaNetX MNXR47554

67. 4-methyl-3-oxo-hexanoyl-ACPNADP+ oxidoreductase (3OAR4M6), EC 1.1.1.100
   4-methyl-3-oxo-hexanoyl-ACP + proton + Nicotinamide adenine dinucleotide phosphate - reduced ⇌ 4-methyl-3-hydroxy-hexanoyl-ACP + Nicotinamide adenine dinucleotide phosphate  (cytoplasm)
   Genes: HK31_RS19215 or HK31_RS05775 or HK31_RS13515 or HK31_RS01095 or HK31_RS08270
   MetaNetX MNXR27634